One subsystem of AGORA2 Bifidobacterium breve 2L, a genome-scale metabolic model of Bifidobacterium breve 2L, version 2.01: 23 reactions and 22 genes.

reaction | equation | compartment | EC | gene rule | PMID
alcohol dehydrogenase (ethanol) | Ethanol + Nicotinamide adenine dinucleotide ⇌ Acetaldehyde + proton + Nicotinamide adenine dinucleotide - reduced | cytosol | 1.1.1.1, 1.1.1.71 | B2L_RS07670 | -
Aldehyde Dehydrogenase (Acetaldehyde, NAD) | Acetaldehyde + Water + Nicotinamide adenine dinucleotide → Acetate + 2 proton + Nicotinamide adenine dinucleotide - reduced | cytosol | 1.2.1.3, 1.2.1.5 | B2L_RS04000 | -
Enolase | D-Glycerate 2-phosphate ⇌ Water + Phosphoenolpyruvate | cytosol | 4.2.1.11 | B2L_RS01695 | -
Pyruvate Kinase | ADP + proton + Phosphoenolpyruvate → ATP + Pyruvate | cytosol | 2.7.1.40 | B2L_RS01850 | -
L-Lactate Dehydrogenase | L-lactate + Nicotinamide adenine dinucleotide ⇌ proton + Nicotinamide adenine dinucleotide - reduced + Pyruvate | cytosol | 1.1.1.27 | B2L_RS00095 or B2L_RS02910 | -
aldose 1-epimerase (glucose), reversible | beta D-glucose ⇌ D-glucose | cytosol | 5.1.3.3 | B2L_RS00265 or B2L_RS04325 or B2L_RS00260 | -
Hexokinase (D-Glucose:ATP) | ATP + D-glucose → ADP + D-Glucose 6-phosphate + proton | cytosol | 2.7.1.1, 2.7.1.2 | B2L_RS07235 | -
alpha-D-Glucose 6-phosphate ketol-isomerase | D-Glucose 6-phosphate ⇌ beta-D-glucose 6-phosphate | cytosol | 5.3.1.9 | B2L_RS03225 | -
beta-D-Glucose 6-phosphate ketol-isomerase | beta-D-glucose 6-phosphate ⇌ D-Fructose 6-phosphate | cytosol | 5.3.1.9 | B2L_RS03225 | -
Phosphofructokinase | ATP + D-Fructose 6-phosphate → ADP + D-Fructose 1,6-bisphosphate + proton | cytosol | 2.7.1.11 | - | -
Fructose-Bisphosphate Aldolase | D-Fructose 1,6-bisphosphate ⇌ Dihydroxyacetone phosphate + Glyceraldehyde 3-phosphate | cytosol | 4.1.2.13 | B2L_RS04920 | -
Triose-Phosphate Isomerase | Dihydroxyacetone phosphate ⇌ Glyceraldehyde 3-phosphate | cytosol | 5.3.1.1 | B2L_RS02900 | -
Glyceraldehyde-3-Phosphate Dehydrogenase | Glyceraldehyde 3-phosphate + Nicotinamide adenine dinucleotide + hydrogenphosphate ⇌ 3-Phospho-D-glyceroyl phosphate + proton + Nicotinamide adenine dinucleotide - reduced | cytosol | 1.2.1.12, 1.2.1.59 | B2L_RS00280 | -
Acylphosphatase | 3-Phospho-D-glyceroyl phosphate + Water → 3-Phospho-D-glycerate + proton + hydrogenphosphate | cytosol | 3.6.1.7 | B2L_RS00030 | -
Phosphoglycerate Kinase | 3-Phospho-D-glycerate + ATP ⇌ 3-Phospho-D-glyceroyl phosphate + ADP | cytosol | 2.7.2.3 | B2L_RS02895 | -
Phosphoglycerate Mutase | D-Glycerate 2-phosphate ⇌ 3-Phospho-D-glycerate | cytosol | 5.4.2.1, 5.4.2.11, 5.4.2.12 | B2L_RS07315 or B2L_RS02015 | -
Glucose-6-Phosphate Isomerase | D-Glucose 6-phosphate ⇌ D-Fructose 6-phosphate | cytosol | 5.3.1.9 | B2L_RS03225 | -
Phosphoglucomutase | D-Glucose 1-phosphate ⇌ D-Glucose 6-phosphate | cytosol | 5.4.2.2, 5.4.2.5, 5.4.2.8 | B2L_RS07425 | -
glucose-1-phosphate adenylyltransferase | ATP + D-Glucose 1-phosphate + proton → ADP alpha-D-glucoside(2-) + Diphosphate | cytosol | 2.7.7.27 | unknown gene and B2L_RS02590 | -
ATPD-glucose 6-phosphotransferase | ATP + beta D-glucose → ADP + beta-D-glucose 6-phosphate + proton | cytosol | 2.7.1.1 | B2L_RS07235 | -
pyruvate dehydrogenase (dihydrolipoamide dehydrogenase) | dihydrolipoamide + Nicotinamide adenine dinucleotide → proton + lipoamide + Nicotinamide adenine dinucleotide - reduced | cytosol | 1.8.1.4 | B2L_RS01450 or B2L_RS07435 | -
Phosphofructokinase | ATP + D-Tagatose 6-phosphate → ADP + proton + D-Tagatose 1,6-biphosphate | cytosol | 2.7.1.11 | - | -
D-Glyceraldehyde:NAD+ Oxidoreductase Ec:1.2.1.3 | D-Glyceraldehyde + Water + Nicotinamide adenine dinucleotide ⇌ D-glycerate + 2 proton + Nicotinamide adenine dinucleotide - reduced | cytosol | 1.2.1.3 | B2L_RS04000 | -

Genes: B2L_RS00030, B2L_RS07670, B2L_RS04000, B2L_RS01695, B2L_RS04920, B2L_RS03225, B2L_RS00265, B2L_RS04325, B2L_RS00260, B2L_RS00280, B2L_RS02590, B2L_RS07235, B2L_RS00095, B2L_RS02910, B2L_RS01450, B2L_RS07435, B2L_RS02895, B2L_RS07315, B2L_RS02015, B2L_RS07425, B2L_RS01850, B2L_RS02900

Subsystem: Glycolysis/gluconeogenesis